Lipopolysaccharide Biosynthesis / Recycling in Photobacterium gaetbulicola Gung47
Subsystem of KBase model GCF_000940995.1, a genome-scale metabolic model of Photobacterium gaetbulicola Gung47. It holds 10 reactions.
The model file names no subsystems; reactions are grouped by the subsystem or pathway that their identifiers have in BiGG, VMH, KEGG or MetaCyc, so a group may be only a fragment of its pathway.

reaction | equation | compartment | EC | gene rule | PMID
LPS heptose kinase I (LPS core synthesis) | ATP + heptosyl-heptosyl-kdo2-lipidA -> ADP + 4 H+ + phospho-heptosyl-heptosyl-kdo2-lipidA | cytosol | - | - | -
heptosyltransferase III (LPS core synthesis) | ADP-L-glycero-D-manno-heptose + phospho-heptosyl-heptosyl-kdo2-lipidA -> ADP + heptosyl-phospho-heptosyl-heptosyl-kdo2-lipidA | cytosol | - | - | -
LPS heptose kinase II (LPS core synthesis) | ATP + heptosyl-phospho-heptosyl-heptosyl-kdo2-lipidA -> ADP + H+ + phospho-heptosyl-phospho-heptosyl-heptosyl-kdo2-lipidA | cytosol | - | - | -
3-deoxy-D-manno-octulosonic acid transferase III (LPS core biosynthesis) | CMP-KDO + phospho-heptosyl-phospho-heptosyl-heptosyl-kdo2-lipidA -> CMP + H+ + kdo-phospho-heptosyl-phospho-heptosyl-heptosyl-kdo2-lipidA | cytosol | - | - | -
rhamnosyltransferase I (LPS core biosynthesis) | 4 H+ + dTDP-rhamnose + kdo-phospho-heptosyl-phospho-heptosyl-heptosyl-kdo2-lipidA -> dTDP + inner core oligosaccharide lipid A | cytosol | - | - | -
glucosyltransferase I (LPS core synthesis) | UDP-glucose + inner core oligosaccharide lipid A -> UDP + 4 H+ + glucosyl-inner core oligosaccharide lipid A | cytosol | - | - | -
galactosyltransferase I (LPS core synthesis) | UDP-glucose + glucosyl-inner core oligosaccharide lipid A -> UDP + galactosyl-glucosyl-inner core oligosaccharide lipid A | cytosol | - | - | -
glucosyltransferase II (LPS core synthesis) | UDP-glucose + galactosyl-glucosyl-inner core oligosaccharide lipid A -> UDP + glucosyl-galactosyl-glucosyl-inner core oligosaccharide lipid A | cytosol | - | - | -
glucosyltransferase III (LPS core synthesis) | UDP-glucose + glucosyl-galactosyl-glucosyl-inner core oligosaccharide lipid A -> UDP + glucosyl-glucosyl-galactosyl-glucosyl-inner core oligosaccharide lipid A | cytosol | - | - | -
heptosyltransferase IV (LPS core synthesis) | ADP-L-glycero-D-manno-heptose + glucosyl-glucosyl-galactosyl-glucosyl-inner core oligosaccharide lipid A -> ADP + core oligosaccharide lipid A | cytosol | - | - | -